Fatty acid biosynthesis in an organism or community that the file does not name
Subsystem of model_saz_final (SophiaSantos/DesignOptimizationMicrobialCommunities), a genome-scale metabolic model of an organism or community that the file does not name. It holds 47 reactions and 12 genes.

1. trans-Hex-2-enoyl-[acp] + NADPH + H+ => Hexanoyl-[acp] + NADP+, EC 1.3.1.104, 2.3.1.86, 2.3.1.85, 1.3.1.10
   NADPH + trans-Hex-2-enoyl-[acp] + H+ → Hexanoyl-[acp] + NADP+  (cytoplasmic)
   Genes: SULAZ_1230

2. Hexanoyl-[acp] + Malonyl-[acyl-carrier protein] => 3-Oxooctanoyl-[acp] + CO2 + Acyl-carrier protein, EC 2.3.1.86, 2.3.1.85, 2.3.1.41, 2.3.1.179
   Hexanoyl-[acp] + Malonyl-[acyl-carrier protein] → 3-Oxooctanoyl-[acp] + CO2 + Acyl-carrier protein  (cytoplasmic)
   Genes: fabF [SULAZ_0056]

3. Octadecanoyl-[acyl-carrier protein] + H2O <=> Acyl-carrier protein + Octadecanoic acid, EC 3.1.2.14
   Octadecanoyl-[acyl-carrier protein] + H2O ⇌ Octadecanoic acid + Acyl-carrier protein  (cytoplasmic)

4. Hexadecanoyl-[acp] + H2O <=> Acyl-carrier protein + Hexadecanoic acid, EC 3.1.2.14, 2.3.1.85
   Hexadecanoyl-[acp] + H2O ⇌ Hexadecanoic acid + Acyl-carrier protein  (cytoplasmic)

5. Hexadecanoyl-[acp] + Malonyl-[acyl-carrier protein] <=> 3-Oxostearoyl-[acp] + Acyl-carrier protein + CO2, EC 2.3.1.41, 2.3.1.199, 2.3.1.179
   Malonyl-[acyl-carrier protein] + Hexadecanoyl-[acp] ⇌ CO2 + 3-Oxostearoyl-[acp] + Acyl-carrier protein  (cytoplasmic)
   Genes: fabF [SULAZ_0056]

6. Oleoyl-[acyl-carrier protein] + H2O <=> Acyl-carrier protein + (9Z)-Octadecenoic acid, EC 3.1.2.14
   Oleoyl-[acyl-carrier protein] + H2O ⇌ (9Z)-Octadecenoic acid + Acyl-carrier protein  (cytoplasmic)

7. Dodecanoyl-[acyl-carrier protein] + H2O <=> Acyl-carrier protein + Dodecanoic acid, EC 3.1.2.21, 3.1.2.14
   Dodecanoyl-[acyl-carrier protein] + H2O ⇌ Dodecanoic acid + Acyl-carrier protein  (cytoplasmic)

8. Acetyl-CoA + Acyl-carrier protein => CoA + Acetyl-[acyl-carrier protein], EC 2.3.1.86, 2.3.1.85, 2.3.1.38
   Acetyl-CoA + Acyl-carrier protein → CoA + Acetyl-[acyl-carrier protein]  (cytoplasmic)

9. Acetyl-[acyl-carrier protein] + Malonyl-[acyl-carrier protein] => Acetoacetyl-[acp] + CO2 + Acyl-carrier protein, EC 2.3.1.86, 2.3.1.85, 2.3.1.41, 2.3.1.179
   Malonyl-[acyl-carrier protein] + Acetyl-[acyl-carrier protein] → CO2 + Acetoacetyl-[acp] + Acyl-carrier protein  (cytoplasmic)
   Genes: fabF [SULAZ_0056]

10. Hexadecanoyl-[acp] + CoA <=> Palmitoyl-CoA + Acyl-carrier protein, EC 3.2.1.175
   CoA + Hexadecanoyl-[acp] ⇌ Palmitoyl-CoA + Acyl-carrier protein  (cytoplasmic)

11. Acyl-[acyl-carrier protein] + Malonyl-[acyl-carrier protein] + 4 H2O <=> 3-Oxoacyl-[acyl-carrier protein] + Acyl-carrier protein + 3 CO2 + 12 H+, EC 2.3.1.41, 2.3.1.179
   Malonyl-[acyl-carrier protein] + 4 H2O + Acyl-[acyl-carrier protein] ⇌ 3 CO2 + 3-Oxoacyl-[acyl-carrier protein] + 12 H+ + Acyl-carrier protein  (cytoplasmic)
   Genes: fabF [SULAZ_0056]

12. Malonyl-CoA + Acyl-carrier protein <=> CoA + Malonyl-[acyl-carrier protein], EC 2.3.1.86, 2.3.1.85, 2.3.1.39
   Malonyl-CoA + Acyl-carrier protein ⇌ Malonyl-[acyl-carrier protein] + CoA  (cytoplasmic)
   Genes: fabD [SULAZ_1520]

13. Butyryl-[acp] + Malonyl-[acyl-carrier protein] => 3-Oxohexanoyl-[acp] + CO2 + Acyl-carrier protein, EC 2.3.1.86, 2.3.1.85, 2.3.1.41, 2.3.1.179
   Malonyl-[acyl-carrier protein] + Butyryl-[acp] → CO2 + 3-Oxohexanoyl-[acp] + Acyl-carrier protein  (cytoplasmic)
   Genes: fabF [SULAZ_0056]

14. 3-Oxohexanoyl-[acp] + NADPH + H+ <=> (R)-3-Hydroxyhexanoyl-[acp] + NADP+, EC 1.1.1.100, 2.3.1.86, 2.3.1.85
   NADPH + 3-Oxohexanoyl-[acp] + H+ ⇌ NADP+ + (R)-3-Hydroxyhexanoyl-[acp]  (cytoplasmic)
   Genes: SULAZ_0183

15. trans-Hex-2-enoyl-[acp] + H2O <=> (R)-3-Hydroxyhexanoyl-[acp], EC 2.3.1.86, 2.3.1.85, 4.2.1.59
   H2O + trans-Hex-2-enoyl-[acp] ⇌ (R)-3-Hydroxyhexanoyl-[acp]  (cytoplasmic)
   Genes: fabZ [SULAZ_0931]

16. Acetyl-CoA + Malonyl-[acyl-carrier protein] <=> Acetoacetyl-[acp] + CoA + CO2, EC 2.3.1.180
   Malonyl-[acyl-carrier protein] + Acetyl-CoA ⇌ CoA + CO2 + Acetoacetyl-[acp]  (cytoplasmic)
   Genes: fabH [SULAZ_1565]

17. Acetoacetyl-[acp] + NADPH + H+ <=> (3R)-3-Hydroxybutanoyl-[acyl-carrier protein] + NADP+, EC 1.1.1.100, 2.3.1.86, 2.3.1.85
   NADPH + Acetoacetyl-[acp] + H+ ⇌ NADP+ + (3R)-3-Hydroxybutanoyl-[acyl-carrier protein]  (cytoplasmic)
   Genes: SULAZ_0183

18. (3R)-3-Hydroxybutanoyl-[acyl-carrier protein] <=> But-2-enoyl-[acyl-carrier protein] + H2O, EC 2.3.1.86, 2.3.1.85, 4.2.1.59
   (3R)-3-Hydroxybutanoyl-[acyl-carrier protein] ⇌ But-2-enoyl-[acyl-carrier protein] + H2O  (cytoplasmic)
   Genes: fabZ [SULAZ_0931]

19. But-2-enoyl-[acyl-carrier protein] + NADPH + H+ => Butyryl-[acp] + NADP+, EC 1.3.1.104, 2.3.1.86, 2.3.1.85, 1.3.1.10
   But-2-enoyl-[acyl-carrier protein] + NADPH + H+ → NADP+ + Butyryl-[acp]  (cytoplasmic)
   Genes: SULAZ_1230

20. Tetradecanoyl-[acp] + Malonyl-[acyl-carrier protein] => 3-Oxohexadecanoyl-[acp] + CO2 + Acyl-carrier protein, EC 2.3.1.86, 2.3.1.85, 2.3.1.41, 2.3.1.179
   Malonyl-[acyl-carrier protein] + Tetradecanoyl-[acp] → CO2 + 3-Oxohexadecanoyl-[acp] + Acyl-carrier protein  (cytoplasmic)
   Genes: fabF [SULAZ_0056]

21. 3-Oxohexadecanoyl-[acp] + NADPH + H+ <=> (3R)-3-Hydroxypalmitoyl-[acyl-carrier protein] + NADP+, EC 1.1.1.100, 2.3.1.86, 2.3.1.85
   NADPH + 3-Oxohexadecanoyl-[acp] + H+ ⇌ (3R)-3-Hydroxypalmitoyl-[acyl-carrier protein] + NADP+  (cytoplasmic)
   Genes: SULAZ_0183

22. (3R)-3-Hydroxypalmitoyl-[acyl-carrier protein] <=> trans-Hexadec-2-enoyl-[acp] + H2O, EC 2.3.1.86, 2.3.1.85, 4.2.1.59
   (3R)-3-Hydroxypalmitoyl-[acyl-carrier protein] ⇌ trans-Hexadec-2-enoyl-[acp] + H2O  (cytoplasmic)
   Genes: fabZ [SULAZ_0931]

23. trans-Hexadec-2-enoyl-[acp] + NADPH + H+ => Hexadecanoyl-[acp] + NADP+, EC 1.3.1.104, 2.3.1.86, 2.3.1.85, 1.3.1.10
   NADPH + trans-Hexadec-2-enoyl-[acp] + H+ → NADP+ + Hexadecanoyl-[acp]  (cytoplasmic)
   Genes: SULAZ_1230

24. Decanoyl-[acp] + Malonyl-[acyl-carrier protein] => 3-Oxododecanoyl-[acp] + CO2 + Acyl-carrier protein, EC 2.3.1.86, 2.3.1.85, 2.3.1.41, 2.3.1.179
   Malonyl-[acyl-carrier protein] + Decanoyl-[acp] → 3-Oxododecanoyl-[acp] + CO2 + Acyl-carrier protein  (cytoplasmic)
   Genes: fabF [SULAZ_0056]

25. 3-Oxododecanoyl-[acp] + NADPH + H+ <=> (R)-3-Hydroxydodecanoyl-[acp] + NADP+, EC 1.1.1.100, 2.3.1.86, 2.3.1.85
   NADPH + 3-Oxododecanoyl-[acp] + H+ ⇌ NADP+ + (R)-3-Hydroxydodecanoyl-[acp]  (cytoplasmic)
   Genes: SULAZ_0183

26. (R)-3-Hydroxydodecanoyl-[acp] <=> trans-Dodec-2-enoyl-[acp] + H2O, EC 2.3.1.86, 2.3.1.85, 4.2.1.59
   (R)-3-Hydroxydodecanoyl-[acp] ⇌ trans-Dodec-2-enoyl-[acp] + H2O  (cytoplasmic)
   Genes: fabZ [SULAZ_0931]

27. trans-Dodec-2-enoyl-[acp] + NADPH + H+ => Dodecanoyl-[acyl-carrier protein] + NADP+, EC 1.3.1.104, 2.3.1.86, 2.3.1.85, 1.3.1.10
   trans-Dodec-2-enoyl-[acp] + NADPH + H+ → NADP+ + Dodecanoyl-[acyl-carrier protein]  (cytoplasmic)
   Genes: SULAZ_1230

28. Dodecanoyl-[acyl-carrier protein] + Malonyl-[acyl-carrier protein] => 3-Oxotetradecanoyl-[acp] + CO2 + Acyl-carrier protein, EC 2.3.1.86, 2.3.1.85, 2.3.1.41, 2.3.1.179
   Malonyl-[acyl-carrier protein] + Dodecanoyl-[acyl-carrier protein] → 3-Oxotetradecanoyl-[acp] + CO2 + Acyl-carrier protein  (cytoplasmic)
   Genes: fabF [SULAZ_0056]

29. 3-Oxotetradecanoyl-[acp] + NADPH + H+ <=> (3R)-3-Hydroxytetradecanoyl-[acyl-carrier protein] + NADP+, EC 1.1.1.100, 2.3.1.86, 2.3.1.85
   NADPH + 3-Oxotetradecanoyl-[acp] + H+ ⇌ NADP+ + (3R)-3-Hydroxytetradecanoyl-[acyl-carrier protein]  (cytoplasmic)
   Genes: SULAZ_0183

30. (3R)-3-Hydroxytetradecanoyl-[acyl-carrier protein] <=> trans-Tetradec-2-enoyl-[acp] + H2O, EC 2.3.1.86, 2.3.1.85, 4.2.1.59
   (3R)-3-Hydroxytetradecanoyl-[acyl-carrier protein] ⇌ trans-Tetradec-2-enoyl-[acp] + H2O  (cytoplasmic)
   Genes: fabZ [SULAZ_0931]

31. trans-Tetradec-2-enoyl-[acp] + NADPH + H+ => Tetradecanoyl-[acp] + NADP+, EC 1.3.1.104, 2.3.1.86, 2.3.1.85, 1.3.1.10
   trans-Tetradec-2-enoyl-[acp] + NADPH + H+ → NADP+ + Tetradecanoyl-[acp]  (cytoplasmic)
   Genes: SULAZ_1230

32. Octanoyl-[acp] + Malonyl-[acyl-carrier protein] => 3-Oxodecanoyl-[acp] + CO2 + Acyl-carrier protein, EC 2.3.1.86, 2.3.1.85, 2.3.1.41, 2.3.1.179
   Malonyl-[acyl-carrier protein] + Octanoyl-[acp] → 3-Oxodecanoyl-[acp] + CO2 + Acyl-carrier protein  (cytoplasmic)
   Genes: fabF [SULAZ_0056]

33. 3-Oxodecanoyl-[acp] + NADPH <=> (3R)-3-Hydroxydecanoyl-[acyl-carrier protein] + NADP+, EC 1.1.1.100, 2.3.1.86, 2.3.1.85
   NADPH + 3-Oxodecanoyl-[acp] + H+ ⇌ NADP+ + (3R)-3-Hydroxydecanoyl-[acyl-carrier protein]  (cytoplasmic)
   Genes: SULAZ_0183

34. (3R)-3-Hydroxydecanoyl-[acyl-carrier protein] <=> trans-Dec-2-enoyl-[acp] + H2O, EC 2.3.1.86, 2.3.1.85, 4.2.1.59
   (3R)-3-Hydroxydecanoyl-[acyl-carrier protein] ⇌ trans-Dec-2-enoyl-[acp] + H2O  (cytoplasmic)
   Genes: fabZ [SULAZ_0931]

35. trans-Dec-2-enoyl-[acp] + NADPH + H+ => Decanoyl-[acp] + NADP+, EC 1.3.1.104, 2.3.1.86, 2.3.1.85, 1.3.1.10
   NADPH + trans-Dec-2-enoyl-[acp] + H+ → NADP+ + Decanoyl-[acp]  (cytoplasmic)
   Genes: SULAZ_1230

36. 3-Oxoacyl-[acyl-carrier protein] + NADPH + H+ <=> (3R)-3-Hydroxyacyl-[acyl-carrier protein] + NADP+, EC 4.1.1.14
   NADPH + 3-Oxoacyl-[acyl-carrier protein] + H+ ⇌ NADP+ + (3R)-3-Hydroxyacyl-[acyl-carrier protein]  (cytoplasmic)

37. (3R)-3-Hydroxyacyl-[acyl-carrier protein] <=> trans-2,3-Dehydroacyl-[acyl-carrier protein] + H2O, EC 4.2.1.59
   (3R)-3-Hydroxyacyl-[acyl-carrier protein] ⇌ trans-2,3-Dehydroacyl-[acyl-carrier protein] + H2O  (cytoplasmic)
   Genes: fabZ [SULAZ_0931]

38. Acyl-[acyl-carrier protein] + NADP+ <=> trans-2,3-Dehydroacyl-[acyl-carrier protein] + NADPH + H+, EC 1.3.1.104, 1.3.1.10, 1.3.1.39
   NADP+ + Acyl-[acyl-carrier protein] ⇌ NADPH + trans-2,3-Dehydroacyl-[acyl-carrier protein] + H+  (cytoplasmic)
   Genes: SULAZ_1230

39. 3-Oxostearoyl-[acp] + NADPH + H+ <=> (R)-3-Hydroxyoctadecanoyl-[acp] + NADP+, EC 1.1.1.100
   NADPH + 3-Oxostearoyl-[acp] + H+ ⇌ NADP+ + (R)-3-Hydroxyoctadecanoyl-[acp]  (cytoplasmic)
   Genes: SULAZ_0292 or SULAZ_0183 or fabG [SULAZ_0058]

40. (R)-3-Hydroxyoctadecanoyl-[acp] <=> (2E)-Octadecenoyl-[acp] + H2O
   (R)-3-Hydroxyoctadecanoyl-[acp] ⇌ (2E)-Octadecenoyl-[acp] + H2O  (cytoplasmic)

41. (2E)-Octadecenoyl-[acp] + NADH + H+ <=> Octadecanoyl-[acyl-carrier protein] + NAD+, EC 1.3.1.9
   (2E)-Octadecenoyl-[acp] + NADH + H+ ⇌ Octadecanoyl-[acyl-carrier protein] + NAD+  (cytoplasmic)
   Genes: SULAZ_1230

42. Octadecanoyl-[acyl-carrier protein] + 2 Reduced ferredoxin => Oleoyl-[acyl-carrier protein] + 2 Oxidized ferredoxin + 2 H+, EC 1.14.19.2
   Octadecanoyl-[acyl-carrier protein] + 2 Reduced ferredoxin → Oleoyl-[acyl-carrier protein] + 2 Oxidized ferredoxin + 2 H+  (cytoplasmic)

43. ATP + Hexadecanoic acid + CoA => AMP + Palmitoyl-CoA + Diphosphate, EC 6.2.1.3
   CoA + Hexadecanoic acid + ATP → Diphosphate + Palmitoyl-CoA + AMP  (cytoplasmic)
   Genes: SULAZ_0882

44. 3-Oxooctanoyl-[acp] + NADPH + H+ <=> (3R)-3-Hydroxyoctanoyl-[acyl-carrier protein] + NADP+, EC 1.1.1.100, 2.3.1.86, 2.3.1.85
   3-Oxooctanoyl-[acp] + NADPH + H+ ⇌ NADP+ + (3R)-3-Hydroxyoctanoyl-[acyl-carrier protein]  (cytoplasmic)
   Genes: SULAZ_0183

45. (3R)-3-Hydroxyoctanoyl-[acyl-carrier protein] <=> trans-Oct-2-enoyl-[acp] + H2O, EC 2.3.1.86, 2.3.1.85, 4.2.1.59
   (3R)-3-Hydroxyoctanoyl-[acyl-carrier protein] ⇌ trans-Oct-2-enoyl-[acp] + H2O  (cytoplasmic)
   Genes: fabZ [SULAZ_0931]

46. trans-Oct-2-enoyl-[acp] + NADPH + H+ => Octanoyl-[acp] + NADP+, EC 1.3.1.104, 2.3.1.86, 2.3.1.85, 1.3.1.10
   trans-Oct-2-enoyl-[acp] + NADPH + H+ → NADP+ + Octanoyl-[acp]  (cytoplasmic)
   Genes: SULAZ_1230

47. ATP + Acetyl-CoA + HCO3- => ADP + Orthophosphate + Malonyl-CoA, EC 6.4.1.2
   ATP + HCO3- + Acetyl-CoA + H+ → ADP + Orthophosphate + Malonyl-CoA  (cytoplasmic)
   Genes: SULAZ_1496 or accC_2 [SULAZ_0524] or accC_1 [SULAZ_0507]

Genes: SULAZ_1230, fabF, fabH, fabZ, SULAZ_0183, SULAZ_1496, accC_2, accC_1, SULAZ_0882, SULAZ_0292, fabG, fabD